A KEGG organism pathway
Organism: Sphingobacterium sp. CZ-2 (Prokaryotes > Bacteria > Bacteroidota > Sphingobacterium) (part 5 of 6)
Projected from a reference pathway through KEGG orthologs, so not all of it need apply to this organism.

Further reactions:
Crotonoyl-CoA <=> Butanoyl-CoA. Butanoyl-CoA + NAD+ <=> Crotonoyl-CoA + NADH + H+ (R01171, EC 1.3.1.44). Catalysed by enoyl-[acyl-carrier protein] reductase / trans-2-enoyl-CoA reductase (NAD+): E3D81_04690.
Propanoyl-CoA <=> 2-Methylacetoacetyl-CoA. Propanoyl-CoA + Acetyl-CoA <=> CoA + 2-Methylacetoacetyl-CoA (R00927, EC 2.3.1.16). Catalysed by acetyl-CoA acyltransferase: E3D81_14695.
L-Glutamate <=> L-Glutamine. L-Glutamine + H2O <=> L-Glutamate + Ammonia (R00256, EC 6.3.5.5). Catalysed by carbamoyl-phosphate synthase large subunit: carB; carbamoyl-phosphate synthase small subunit: carA.
2-Oxoglutaramate <=> 2-Oxoglutarate. 2-Oxoglutaramate + H2O <=> 2-Oxoglutarate + Ammonia (R00269, EC 3.5.1.3). Catalysed by omega-amidase: E3D81_09480.
L-Glutamate <=> D-Glutamate (R00260, EC 5.1.1.3). Catalysed by glutamate racemase: murI (E3D81_07120).
2-Oxoglutarate <=> L-Glutamate. 2 L-Glutamate + NADP+ <=> L-Glutamine + 2-Oxoglutarate + NADPH + H+ (R00114, EC 1.4.1.13). Catalysed by glutamate synthase (NADPH) large chain: gltB; glutamate synthase (NADPH) small chain: E3D81_03060.
L-Glutamate <=> (S)-1-Pyrroline-5-carboxylate. (S)-1-Pyrroline-5-carboxylate + NAD+ + 2 H2O <=> L-Glutamate + NADH + H+ (R00707, EC 1.2.1.88). Catalysed by 1-pyrroline-5-carboxylate dehydrogenase: pruA.
2-Oxoglutarate <=> L-Glutamate. L-Glutamate + NAD+ + H2O <=> 2-Oxoglutarate + Ammonia + NADH + H+ (R00243, EC 1.4.1.3). Catalysed by glutamate dehydrogenase (NAD(P)+): E3D81_17040.
(4R)-4-Hydroxy-2-oxoglutarate <=> L-erythro-4-Hydroxyglutamate. L-erythro-4-Hydroxyglutamate + 2-Oxoglutarate <=> (4R)-4-Hydroxy-2-oxoglutarate + L-Glutamate (R05052, EC 2.6.1.1). Catalysed by aspartate aminotransferase: E3D81_03565, E3D81_04245.
L-erythro-4-Hydroxyglutamate <=> L-1-Pyrroline-3-hydroxy-5-carboxylate. L-1-Pyrroline-3-hydroxy-5-carboxylate + NAD+ + 2 H2O <=> L-erythro-4-Hydroxyglutamate + NADH + H+ (R04444, EC 1.2.1.88). Catalysed by 1-pyrroline-5-carboxylate dehydrogenase: pruA.
L-erythro-4-Hydroxyglutamate <=> L-1-Pyrroline-3-hydroxy-5-carboxylate. L-1-Pyrroline-3-hydroxy-5-carboxylate + NADP+ + 2 H2O <=> L-erythro-4-Hydroxyglutamate + NADPH + H+ (R04445, EC 1.2.1.88). Catalysed by 1-pyrroline-5-carboxylate dehydrogenase: pruA.
L-erythro-4-Hydroxyglutamate <=> L-4-Hydroxyglutamate semialdehyde. L-erythro-4-Hydroxyglutamate + NADH + H+ <=> L-4-Hydroxyglutamate semialdehyde + NAD+ + H2O (R05051, EC 1.2.1.88). Catalysed by 1-pyrroline-5-carboxylate dehydrogenase: pruA.
Hydroxypyruvate <=> 2-Hydroxy-3-oxopropanoate (R01394, EC 5.3.1.22). Catalysed by hydroxypyruvate isomerase: E3D81_06440.
Glycine <=> L-2-Amino-3-oxobutanoic acid. Acetyl-CoA + Glycine <=> CoA + L-2-Amino-3-oxobutanoic acid (R00371, EC 2.3.1.29). Catalysed by glycine C-acetyltransferase: kbl (E3D81_00820).
Glycine <=> L-Threonine. L-Threonine <=> Glycine + Acetaldehyde (R00751, EC 4.1.2.48). Catalysed by threonine aldolase: E3D81_12355.
L-Aspartate <=> D-Aspartate (R00491, EC 5.1.1.13). Catalysed by aspartate racemase: E3D81_00845.
Acetate <=> Acetyl adenylate. ATP + Acetate <=> Diphosphate + Acetyl adenylate (R00316, EC 6.2.1.1). Catalysed by acetyl-CoA synthetase: acs.
Acetyl adenylate <=> Acetyl-CoA. Acetyl adenylate + CoA <=> AMP + Acetyl-CoA (R00236, EC 6.2.1.1). Catalysed by acetyl-CoA synthetase: acs.
Acetaldehyde <=> Acetate. Acetaldehyde + NAD+ + H2O <=> Acetate + NADH + H+ (R00710, EC 1.2.1.3). Catalysed by aldehyde dehydrogenase (NAD+): E3D81_00835.
Acetaldehyde <=> Acetate. Acetaldehyde + NADP+ + H2O <=> Acetate + NADPH + H+ (R00711, EC 1.2.1.-). Catalysed by aldehyde dehydrogenase: E3D81_01845.
alpha-D-Ribose 1,2-cyclic phosphate 5-phosphate <=> D-Ribose 1,5-bisphosphate. alpha-D-Ribose 1,2-cyclic phosphate 5-phosphate + H2O <=> D-Ribose 1,5-bisphosphate (R10205, EC 3.1.4.55). Catalysed by phosphoribosyl 1,2-cyclic phosphate phosphodiesterase: E3D81_12870.
Acetyl phosphate <=> Acetate. Acetyl phosphate + H2O <=> Acetate + Orthophosphate (R00317, EC 3.6.1.7). Catalysed by acylphosphatase: E3D81_14935.
Pyruvate <=> Acetyl-CoA. Pyruvate + CoA + NAD+ <=> Acetyl-CoA + CO2 + NADH + H+ (R00209, EC 1.2.1.104). Catalysed by pyruvate dehydrogenase E1 component subunit alpha: pdhA (E3D81_02780); pyruvate dehydrogenase E1 component subunit beta: E3D81_00190; dihydrolipoyl dehydrogenase: lpdA; pyruvate dehydrogenase E2 component (dihydrolipoyllysine-residue acetyltransferase): E3D81_02775.
Pyruvate <=> L-Cysteine. L-Cysteine + H2O <=> Hydrogen sulfide + Pyruvate + Ammonia (R00782, EC 4.4.1.1, 4.4.1.13). Catalysed by cystathionine gamma-lyase: E3D81_11270; cysteine-S-conjugate beta-lyase: E3D81_15410.
L-Cystine <=> Thiocysteine. L-Cystine + H2O <=> Pyruvate + Ammonia + Thiocysteine (R02408, EC 4.4.1.1, 4.4.1.13). Catalysed by cystathionine gamma-lyase: E3D81_11270; cysteine-S-conjugate beta-lyase: E3D81_15410.
L-Cysteate <=> 3-Sulfopyruvate. L-Cysteate + 2-Oxoglutarate <=> 3-Sulfopyruvate + L-Glutamate (R02433, EC 2.6.1.1). Catalysed by aspartate aminotransferase: E3D81_03565, E3D81_04245.
D-Alanine <=> D-Alanyl-D-alanine. ATP + 2 D-Alanine <=> ADP + Orthophosphate + D-Alanyl-D-alanine (R01150, EC 6.3.2.4). Catalysed by D-alanine-D-alanine ligase: E3D81_07575.
Pyruvate <=> Mercaptopyruvate. Mercaptopyruvate + Thioredoxin <=> Hydrogen sulfide + Pyruvate + Thioredoxin disulfide (R03105, EC 2.8.1.2). Catalysed by thiosulfate/3-mercaptopyruvate sulfurtransferase: E3D81_07610.
3-Sulfinylpyruvate <=> 3-Sulfino-L-alanine. 3-Sulfino-L-alanine + 2-Oxoglutarate <=> 3-Sulfinylpyruvate + L-Glutamate (R02619, EC 2.6.1.1). Catalysed by aspartate aminotransferase: E3D81_03565, E3D81_04245.
L-Cysteine + [Enzyme]-cysteine <=> [Enzyme]-S-sulfanylcysteine. [Enzyme]-cysteine + L-Cysteine <=> [Enzyme]-S-sulfanylcysteine + L-Alanine (R07460, EC 2.8.1.7). Catalysed by cysteine desulfurase: E3D81_10860, E3D81_13725.
Mercaptopyruvate <=> L-Cysteine. L-Cysteine + 2-Oxoglutarate <=> Mercaptopyruvate + Glutamate (R00896, EC 2.6.1.1). Catalysed by aspartate aminotransferase: E3D81_03565, E3D81_04245.
Phosphoenolpyruvate <=> Pyruvate. Nucleoside triphosphate + Pyruvate <=> NDP + Phosphoenolpyruvate (R02320, EC 2.7.1.40). Catalysed by pyruvate kinase: pyk.
Oxaloacetate <=> L-Aspartate. L-Aspartate + H2O + Oxygen <=> Oxaloacetate + Ammonia + Hydrogen peroxide (R00357, EC 1.4.3.16). Catalysed by L-aspartate oxidase: nadB.
2-Oxoglutarate <=> Succinyl-CoA. 2-Oxoglutarate + CoA + NAD+ <=> Succinyl-CoA + CO2 + NADH + H+ (R08549, EC 1.2.1.105). Catalysed by 2-oxoglutarate dehydrogenase E1 component: E3D81_07005; dihydrolipoyl dehydrogenase: lpdA; 2-oxoglutarate dehydrogenase E2 component (dihydrolipoamide succinyltransferase): odhB, E3D81_07850.
2-Methylprop-2-enoyl-CoA <=> (S)-3-Hydroxyisobutyryl-CoA. 2-Methylprop-2-enoyl-CoA + H2O <=> (S)-3-Hydroxyisobutyryl-CoA (R04224, EC 4.2.1.17). Catalysed by 3-hydroxyacyl-CoA dehydrogenase / enoyl-CoA hydratase / 3-hydroxybutyryl-CoA epimerase: E3D81_13870.
(S)-3-Hydroxyisobutyrate <=> (S)-Methylmalonate semialdehyde. (S)-3-Hydroxyisobutyrate + NAD+ <=> (S)-Methylmalonate semialdehyde + NADH + H+ (R05066, EC 1.1.1.31). Catalysed by 3-hydroxyisobutyrate dehydrogenase: E3D81_13555.
(S)-Methylmalonate semialdehyde <=> Methylmalonate. (S)-Methylmalonate semialdehyde + NAD+ + H2O <=> Methylmalonate + NADH + H+ (R03869, EC 1.2.1.3). Catalysed by aldehyde dehydrogenase (NAD+): E3D81_00835.
Phenylpyruvate <=> 2-Hydroxyphenylacetate. Phenylpyruvate + Oxygen <=> 2-Hydroxyphenylacetate + CO2 (R01372, EC 1.13.11.27). Catalysed by 4-hydroxyphenylpyruvate dioxygenase: hppD.
L-Phenylalanine <=> 2-Phenylacetamide. L-Phenylalanine + Oxygen <=> 2-Phenylacetamide + CO2 (R00698, EC 1.11.1.21). Catalysed by catalase-peroxidase: katG (E3D81_04855).
L-Phenylalanine <=> L-Tyrosine. Tetrahydrobiopterin + L-Phenylalanine + Oxygen <=> Dihydrobiopterin + L-Tyrosine + H2O (R01795, EC 1.14.16.1). Catalysed by phenylalanine-4-hydroxylase: E3D81_12285.
Mandelonitrile <=> Prunasin. Prunasin + H2O <=> Mandelonitrile + D-Glucose (R02558, EC 3.2.1.21). Catalysed by beta-glucosidase: bglX (E3D81_04435).
Prunasin <=> Amygdalin. Prunasin + D-Glucose <=> Amygdalin + H2O (R02985, EC 3.2.1.21). Catalysed by beta-glucosidase: bglX.
Quercetin <=> Isoquercitrin. Isoquercitrin + H2O <=> Quercetin + beta-D-Glucose (R13065, EC 3.2.1.21). Catalysed by beta-glucosidase: bglX.
Feruloyl-CoA <=> 4-Hydroxy-3-methoxyphenyl-beta-hydroxypropanoyl-CoA. Feruloyl-CoA + H2O <=> 4-Hydroxy-3-methoxyphenyl-beta-hydroxypropanoyl-CoA (R05772, EC 4.1.2.61). Catalysed by feruloyl-CoA hydratase/lyase: E3D81_00020.
4-Hydroxy-3-methoxyphenyl-beta-hydroxypropanoyl-CoA <=> 4-Hydroxy-3-methoxy-benzaldehyde. 4-Hydroxy-3-methoxyphenyl-beta-hydroxypropanoyl-CoA <=> 4-Hydroxy-3-methoxy-benzaldehyde + Acetyl-CoA (R05773, EC 4.1.2.61). Catalysed by feruloyl-CoA hydratase/lyase: E3D81_00020.
4-Coumaryl alcohol <=> p-Hydroxyphenyl lignin (R04007, EC 1.11.1.21). Catalysed by catalase-peroxidase: katG.
Coniferyl alcohol <=> Guaiacyl lignin (R02596, EC 1.11.1.21). Catalysed by catalase-peroxidase: katG.
Sinapyl alcohol <=> Syringyl lignin (R03919, EC 1.11.1.21). Catalysed by catalase-peroxidase: katG.
Itaconate <=> Itaconyl-CoA. ATP + Itaconate + CoA <=> ADP + Orthophosphate + Itaconyl-CoA (R02404, EC 6.2.1.5). Catalysed by succinyl-CoA synthetase alpha subunit: sucD; succinyl-CoA synthetase beta subunit: sucC.
Glycerone phosphate <=> Methylglyoxal. Glycerone phosphate <=> Methylglyoxal + Orthophosphate (R01016, EC 4.2.3.3). Catalysed by methylglyoxal synthase: E3D81_04180.
D-Ribulose 5-phosphate <=> D-Ribulose. ATP + D-Ribulose <=> ADP + D-Ribulose 5-phosphate (R01526, EC 2.7.1.16, 2.7.1.47). Catalysed by L-ribulokinase: E3D81_06080; D-ribulokinase: E3D81_10985.
GTP <=> Guanosine 3'-diphosphate 5'-triphosphate. ATP + GTP <=> AMP + Guanosine 3'-diphosphate 5'-triphosphate (R00429, EC 2.7.6.5). Catalysed by GTP diphosphokinase / guanosine-3',5'-bis(diphosphate) 3'-diphosphatase: E3D81_03880.
Guanosine 3'-diphosphate 5'-triphosphate <=> Guanosine 3',5'-bis(diphosphate). Guanosine 3'-diphosphate 5'-triphosphate + H2O <=> Guanosine 3',5'-bis(diphosphate) + Orthophosphate (R03409, EC 3.6.1.11, 3.6.1.40). Catalysed by exopolyphosphatase / guanosine-5'-triphosphate,3'-diphosphate pyrophosphatase: E3D81_07415.
Guanosine 3',5'-bis(diphosphate) <=> GDP. Guanosine 3',5'-bis(diphosphate) + H2O <=> GDP + Diphosphate (R00336, EC 3.1.7.2). Catalysed by GTP diphosphokinase / guanosine-3',5'-bis(diphosphate) 3'-diphosphatase: E3D81_03880.
GDP <=> GTP. GTP + Pyruvate <=> GDP + Phosphoenolpyruvate (R00430, EC 2.7.1.40). Catalysed by pyruvate kinase: pyk.
Guanine <=> GMP. GMP + Diphosphate <=> Guanine + 5-Phospho-alpha-D-ribose 1-diphosphate (R01229, EC 2.4.2.8). Catalysed by hypoxanthine phosphoribosyltransferase: E3D81_14850.
Xanthine <=> Xanthosine 5'-phosphate. Xanthosine 5'-phosphate + Diphosphate <=> Xanthine + 5-Phospho-alpha-D-ribose 1-diphosphate (R02142, EC 2.4.2.8). Catalysed by hypoxanthine phosphoribosyltransferase: E3D81_14850.
Xanthosine 5'-phosphate <=> Xanthosine. Xanthosine 5'-phosphate + H2O <=> Xanthosine + Orthophosphate (R02719, EC 3.1.3.5). Catalysed by 5'-nucleotidase: E3D81_13340; 5'/3'-nucleotidase: surE.
Xanthosine <=> Xanthine. Xanthosine + Orthophosphate <=> Xanthine + alpha-D-Ribose 1-phosphate (R02297, EC 2.4.2.1). Catalysed by purine-nucleoside phosphorylase: E3D81_01360.
dGTP <=> dGMP. dGTP + H2O <=> dGMP + Diphosphate (R01855, EC 3.6.1.-). Catalysed by XTP/dITP diphosphohydrolase: E3D81_03065.
dGTP <=> Deoxyguanosine. dGTP + H2O <=> Deoxyguanosine + Triphosphate (R01856, EC 3.1.5.1). Catalysed by dGTPase: E3D81_02925.
Deoxyguanosine <=> dGMP. dGMP + H2O <=> Deoxyguanosine + Orthophosphate (R01968, EC 3.1.3.5). Catalysed by 5'-nucleotidase: E3D81_13340; 5'/3'-nucleotidase: surE.
Deoxyguanosine <=> Guanine. Deoxyguanosine + Orthophosphate <=> Guanine + 2-Deoxy-D-ribose 1-phosphate (R01969, EC 2.4.2.1). Catalysed by purine-nucleoside phosphorylase: E3D81_01360.
GTP <=> dGTP. GTP + Formate <=> dGTP + CO2 + H2O (R11633, EC 1.1.98.6). Catalysed by ribonucleoside-triphosphate reductase (formate): E3D81_16650.
Dihydrofolate <=> Folate. Dihydrofolate + NAD+ <=> Folate + NADH + H+ (R02235, EC 1.5.1.3). Catalysed by dihydrofolate reductase: E3D81_11470.
Folate <=> Tetrahydrofolate. Tetrahydrofolate + 2 NAD+ <=> Folate + 2 NADH + 2 H+ (R00937, EC 1.5.1.3). Catalysed by dihydrofolate reductase: E3D81_11470.
Folinic acid <=> 5,10-Methenyltetrahydrofolate. ATP + Folinic acid + H+ <=> ADP + Orthophosphate + 5,10-Methenyltetrahydrofolate (R02301, EC 6.3.3.2). Catalysed by 5-formyltetrahydrofolate cyclo-ligase: E3D81_14995.
Tetrahydrofolate <=> 10-Formyltetrahydrofolate. L-Methionyl-tRNA + 10-Formyltetrahydrofolate <=> Tetrahydrofolate + N-Formylmethionyl-tRNA (R03940, EC 2.1.2.9). Catalysed by methionyl-tRNA formyltransferase: E3D81_04885.
Tetrahydrofolate <=> 5,10-Methenyltetrahydrofolate. 5'-Phosphoribosylglycinamide + 5,10-Methenyltetrahydrofolate + H2O <=> 5'-Phosphoribosyl-N-formylglycinamide + Tetrahydrofolate (R04326, EC 2.1.2.2). Catalysed by phosphoribosylglycinamide formyltransferase 1: purN.
Folate <=> Tetrahydrofolate. Tetrahydrofolate + 2 NADP+ <=> Folate + 2 NADPH + 2 H+ (R00940, EC 1.5.1.3). Catalysed by dihydrofolate reductase: E3D81_11470.
Dihydrofolate <=> Folate. Dihydrofolate + NADP+ <=> Folate + NADPH + H+ (R02236, EC 1.5.1.3). Catalysed by dihydrofolate reductase: E3D81_11470.
L-Methionine <=> Methanethiol. O-Acetyl-L-homoserine + Methanethiol <=> L-Methionine + Acetate (R00651, EC 2.5.1.49). Catalysed by O-acetylhomoserine (thiol)-lyase: E3D81_06285.
Thiosulfate <=> Sulfite. Thiosulfate + Cyanide ion <=> Sulfite + Thiocyanate (R01931, EC 2.8.1.1). Catalysed by thiosulfate/3-mercaptopyruvate sulfurtransferase: E3D81_07610.
AMP <=> Adenine. AMP + H2O <=> Adenine + D-Ribose 5-phosphate (R00182, EC 3.2.2.4). Catalysed by AMP nucleosidase: E3D81_11160.
Adenosine <=> Adenine. Adenosine + Orthophosphate <=> Adenine + alpha-D-Ribose 1-phosphate (R01561, EC 2.4.2.1). Catalysed by purine-nucleoside phosphorylase: E3D81_01360.
AMP <=> Adenine. AMP + Diphosphate <=> Adenine + 5-Phospho-alpha-D-ribose 1-diphosphate (R00190, EC 2.4.2.7). Catalysed by adenine phosphoribosyltransferase: E3D81_12960.
dATP <=> dADP. dATP + Pyruvate <=> dADP + Phosphoenolpyruvate (R01138, EC 2.7.1.40). Catalysed by pyruvate kinase: pyk.
dADP <=> dAMP. ATP + dAMP <=> ADP + dADP (R01547, EC 2.7.4.3). Catalysed by adenylate kinase: E3D81_06200.
dAMP <=> Deoxyadenosine. dAMP + H2O <=> Deoxyadenosine + Orthophosphate (R02088, EC 3.1.3.5). Catalysed by 5'-nucleotidase: E3D81_13340; 5'/3'-nucleotidase: surE.
Deoxyadenosine <=> Adenine. Deoxyadenosine + Orthophosphate <=> Adenine + 2-Deoxy-D-ribose 1-phosphate (R02557, EC 2.4.2.1). Catalysed by purine-nucleoside phosphorylase: E3D81_01360.
dAMP <=> Deoxyadenosine. ATP + Deoxyadenosine <=> ADP + dAMP (R02089, EC 2.7.1.76). Catalysed by deoxyadenosine/deoxycytidine kinase: E3D81_04735.
ATP <=> dATP. ATP + Formate <=> dATP + CO2 + H2O (R11634, EC 1.1.98.6). Catalysed by ribonucleoside-triphosphate reductase (formate): E3D81_16650.
L-Methionine <=> L-Methionine S-oxide. L-Methionine + Thioredoxin disulfide + H2O <=> L-Methionine S-oxide + Thioredoxin (R02025, EC 1.8.4.14). Catalysed by L-methionine (R)-S-oxide reductase: E3D81_01780.
1-(5'-Phosphoribosyl)-5-amino-4-imidazolecarboxamide <=> 5-Amino-4-imidazolecarboxyamide. 1-(5'-Phosphoribosyl)-5-amino-4-imidazolecarboxamide + Diphosphate <=> 5-Amino-4-imidazolecarboxyamide + 5-Phospho-alpha-D-ribose 1-diphosphate (R04378, EC 2.4.2.7). Catalysed by adenine phosphoribosyltransferase: E3D81_12960.
Hypoxanthine <=> Deoxyinosine. Deoxyinosine + Orthophosphate <=> Hypoxanthine + 2-Deoxy-D-ribose 1-phosphate (R02748, EC 2.4.2.1). Catalysed by purine-nucleoside phosphorylase: E3D81_01360.
IMP <=> Hypoxanthine. IMP + Diphosphate <=> Hypoxanthine + 5-Phospho-alpha-D-ribose 1-diphosphate (R01132, EC 2.4.2.8). Catalysed by hypoxanthine phosphoribosyltransferase: E3D81_14850.
Dimethylallyl diphosphate <=> tRNA containing 6-isopentenyladenosine. Dimethylallyl diphosphate + tRNA adenine <=> Diphosphate + tRNA containing 6-isopentenyladenosine (R01122, EC 2.5.1.75). Catalysed by tRNA dimethylallyltransferase: miaA (E3D81_00705), miaA (E3D81_08585).
3-Methyl-2-oxobutanoic acid <=> L-Valine. L-Valine + H2O + NAD+ <=> 3-Methyl-2-oxobutanoic acid + Ammonia + NADH + H+ (R01434, EC 1.4.1.9). Catalysed by leucine dehydrogenase: E3D81_06895.
(S)-3-Methyl-2-oxopentanoic acid <=> L-Isoleucine. L-Isoleucine + NAD+ + H2O <=> (S)-3-Methyl-2-oxopentanoic acid + Ammonia + NADH + H+ (R02196, EC 1.4.1.9). Catalysed by leucine dehydrogenase: E3D81_06895.
D-Fructose 1-phosphate <=> Glycerone phosphate. D-Fructose 1-phosphate <=> Glycerone phosphate + D-Glyceraldehyde (R02568, EC 4.1.2.13). Catalysed by fructose-bisphosphate aldolase, class II: fbaA.
alpha-D-Glucose <=> beta-D-Glucose (R01602, EC 5.1.3.3). Catalysed by aldose 1-epimerase: E3D81_02935, E3D81_15455.
CTP <=> CMP. CTP + H2O <=> CMP + Diphosphate (R00515, EC 3.6.1.-). Catalysed by nucleoside triphosphate pyrophosphatase: maf (E3D81_02830).
CMP <=> Cytidine. CMP + H2O <=> Cytidine + Orthophosphate (R00511, EC 3.1.3.5). Catalysed by 5'-nucleotidase: E3D81_13340; 5'/3'-nucleotidase: surE.
CMP <=> Cytidine. ATP + Cytidine <=> ADP + CMP (R00513, EC 2.7.1.48). Catalysed by uridine kinase: E3D81_11230.
CMP <=> Cytidine. UTP + Cytidine <=> UDP + CMP (R00516). Catalysed by uridine kinase: E3D81_11230.
CMP <=> Cytidine. GTP + Cytidine <=> GDP + CMP (R00517, EC 2.7.1.48). Catalysed by uridine kinase: E3D81_11230.
CMP <=> Cytidine. dATP + Cytidine <=> dADP + CMP (R01548). Catalysed by uridine kinase: E3D81_11230.
CMP <=> Cytidine. dGTP + Cytidine <=> dGDP + CMP (R02091). Catalysed by uridine kinase: E3D81_11230.
CMP <=> Cytidine. dCTP + Cytidine <=> dCDP + CMP (R02371). Catalysed by uridine kinase: E3D81_11230.
CMP <=> Cytidine. dUTP + Cytidine <=> dUDP + CMP (R02372). Catalysed by uridine kinase: E3D81_11230.
CDP <=> CMP. ATP + CMP <=> ADP + CDP (R00512, EC 2.7.4.25). Catalysed by CMP/dCMP kinase: E3D81_03555.
dCTP <=> dUTP. dCTP + H2O <=> dUTP + Ammonia (R02325, EC 3.5.4.13). Catalysed by dCTP deaminase: E3D81_16210.
dUTP <=> UTP. UTP + Formate <=> dUTP + CO2 + H2O (R11635, EC 1.1.98.6). Catalysed by ribonucleoside-triphosphate reductase (formate): E3D81_16650.
CTP <=> dCTP. CTP + Formate <=> dCTP + CO2 + H2O (R11636, EC 1.1.98.6). Catalysed by ribonucleoside-triphosphate reductase (formate): E3D81_16650.
L-Serine <=> Dehydroalanine. L-Serine <=> Dehydroalanine + H2O (R00590, EC 4.3.1.17). Catalysed by L-serine dehydratase: E3D81_01240.
L-Serine <=> L-Cysteine. L-Serine + Hydrogen sulfide <=> L-Cysteine + H2O (R00891, EC 4.2.1.22). Catalysed by cystathionine beta-synthase: E3D81_04295, E3D81_11165.
L-Serine <=> 5,10-Methylenetetrahydromethanopterin. L-Serine + 5,6,7,8-Tetrahydromethanopterin <=> 5,10-Methylenetetrahydromethanopterin + Glycine + H2O (R09099, EC 2.1.2.1). Catalysed by glycine hydroxymethyltransferase: E3D81_08980.
N-Acetyl-D-glucosamine <=> N-Acetyl-D-mannosamine (R01207, EC 5.1.3.8). Catalysed by N-acylglucosamine 2-epimerase: E3D81_09370.
Chitobiose <=> N-Acetyl-D-glucosamine. Chitobiose + H2O <=> 2 N-Acetyl-D-glucosamine (R00022, EC 3.2.1.52). Catalysed by beta-N-acetylhexosaminidase: E3D81_01225; hexosaminidase: E3D81_08735, E3D81_15090.
Uroporphyrinogen I <=> Coproporphyrinogen I. Uroporphyrinogen I <=> Coproporphyrinogen I + 4 CO2 (R04972, EC 4.1.1.37). Catalysed by uroporphyrinogen decarboxylase: E3D81_09760.
Heme <=> Heme O. Heme + H2O + trans,trans-Farnesyl diphosphate <=> Heme O + Diphosphate (R07411, EC 2.5.1.141). Catalysed by heme o synthase: cyoE (E3D81_08235).
Heme O <=> Heme A. Heme O + H2O + 2 Acceptor <=> Heme A + 2 Reduced acceptor (R07412, EC 1.17.99.9). Catalysed by heme a synthase: E3D81_08230.
Hydroxyproline <=> L-1-Pyrroline-3-hydroxy-5-carboxylate. Hydroxyproline + NAD+ <=> L-1-Pyrroline-3-hydroxy-5-carboxylate + NADH + H+ (R03291, EC 1.5.1.2). Catalysed by pyrroline-5-carboxylate reductase: proC.
Hydroxyproline <=> L-1-Pyrroline-3-hydroxy-5-carboxylate. Hydroxyproline + NADP+ <=> L-1-Pyrroline-3-hydroxy-5-carboxylate + NADPH + H+ (R03293, EC 1.5.1.2). Catalysed by pyrroline-5-carboxylate reductase: proC.
alpha-D-Ribose 1-phosphate <=> D-Ribose 5-phosphate (R01057, EC 5.4.2.2). Catalysed by phosphoglucomutase: E3D81_16885.
UMP <=> UTP. UTP + H2O <=> UMP + Diphosphate (R00662, EC 3.6.1.-). Catalysed by nucleoside triphosphate pyrophosphatase: maf.
UMP <=> Uridine. UMP + H2O <=> Uridine + Orthophosphate (R00963, EC 3.1.3.5). Catalysed by 5'-nucleotidase: E3D81_13340; 5'/3'-nucleotidase: surE.
UMP <=> Uracil. UMP + Diphosphate <=> Uracil + 5-Phospho-alpha-D-ribose 1-diphosphate (R00966, EC 2.4.2.9). Catalysed by uracil phosphoribosyltransferase: E3D81_08790; pyrimidine operon attenuation protein / uracil phosphoribosyltransferase: pyrR (E3D81_01955), E3D81_09900.
UMP <=> Uridine. UTP + Uridine <=> UDP + UMP (R00967). Catalysed by uridine kinase: E3D81_11230.
UMP <=> Uridine. GTP + Uridine <=> GDP + UMP (R00968, EC 2.7.1.48). Catalysed by uridine kinase: E3D81_11230.
UMP <=> Uridine. ITP + Uridine <=> IDP + UMP (R00970). Catalysed by uridine kinase: E3D81_11230.
UMP <=> Uridine. dGTP + Uridine <=> dGDP + UMP (R01880). Catalysed by uridine kinase: E3D81_11230.
UMP <=> Uridine. dTTP + Uridine <=> dTDP + UMP (R02097). Catalysed by uridine kinase: E3D81_11230.
UMP <=> Uridine. dCTP + Uridine <=> dCDP + UMP (R02327). Catalysed by uridine kinase: E3D81_11230.
UMP <=> Uridine. dUTP + Uridine <=> dUDP + UMP (R02332). Catalysed by uridine kinase: E3D81_11230.
Thiamin diphosphate <=> Thiamin monophosphate. Thiamin diphosphate + H2O <=> Thiamin monophosphate + Orthophosphate (R00615, EC 3.6.1.-). Catalysed by ribosome biogenesis GTPase / thiamine phosphate phosphatase: rsgA.
Thiamin diphosphate <=> Thiamin triphosphate. Thiamin diphosphate + ADP <=> Thiamin triphosphate + AMP (R11319, EC 2.7.4.3). Catalysed by adenylate kinase: E3D81_06200.
1-Phosphatidyl-D-myo-inositol <=> Inositol 1-phosphate. 1-Phosphatidyl-D-myo-inositol + H2O <=> Inositol 1-phosphate + 1,2-Diacyl-sn-glycerol (R03332, EC 3.1.4.3). Catalysed by phospholipase C: E3D81_13565.
2-Polyprenyl-6-methoxy-1,4-benzoquinone <=> 2-Polyprenyl-3-methyl-6-methoxy-1,4-benzoquinone. 2-Polyprenyl-6-methoxy-1,4-benzoquinone + S-Adenosyl-L-methionine <=> 2-Polyprenyl-3-methyl-6-methoxy-1,4-benzoquinone + S-Adenosyl-L-homocysteine (R08774). Catalysed by demethylmenaquinone methyltransferase / 2-methoxy-6-polyprenyl-1,4-benzoquinol methylase: ubiE.
meso-2,6-Diaminoheptanedioate <=> UDP-N-acetylmuramoyl-L-alanyl-gamma-D-glutamyl-meso-2,6-diaminopimelate. ATP + UDP-N-acetylmuramoyl-L-alanyl-D-glutamate + meso-2,6-Diaminoheptanedioate <=> ADP + Orthophosphate + UDP-N-acetylmuramoyl-L-alanyl-gamma-D-glutamyl-meso-2,6-diaminopimelate (R02788, EC 6.3.2.13). Catalysed by UDP-N-acetylmuramoyl-L-alanyl-D-glutamate--2,6-diaminopimelate ligase: E3D81_07765.
UDP-N-acetylmuramoyl-L-alanyl-gamma-D-glutamyl-meso-2,6-diaminopimelate <=> UDP-N-acetylmuramoyl-L-alanyl-D-glutamyl-6-carboxy-L-lysyl-D-alanyl-D-alanine. ATP + UDP-N-acetylmuramoyl-L-alanyl-gamma-D-glutamyl-meso-2,6-diaminopimelate + D-Alanyl-D-alanine <=> ADP + Orthophosphate + UDP-N-acetylmuramoyl-L-alanyl-D-glutamyl-6-carboxy-L-lysyl-D-alanyl-D-alanine (R04617, EC 6.3.2.10). Catalysed by Alr-MurF fusion protein: E3D81_03980; UDP-N-acetylmuramoyl-tripeptide--D-alanyl-D-alanine ligase: E3D81_01025.
UDP-N-acetylmuramoyl-L-alanyl-D-glutamyl-6-carboxy-L-lysyl-D-alanyl-D-alanine <=> Undecaprenyl-diphospho-N-acetylmuramoyl-L-alanyl-D-glutamyl-meso-2,6-diaminopimeloyl-D-alanyl-D-alanine. UDP-N-acetylmuramoyl-L-alanyl-D-glutamyl-6-carboxy-L-lysyl-D-alanyl-D-alanine + di-trans,poly-cis-Undecaprenyl phosphate <=> UMP + Undecaprenyl-diphospho-N-acetylmuramoyl-L-alanyl-D-glutamyl-meso-2,6-diaminopimeloyl-D-alanyl-D-alanine (R05630, EC 2.7.8.13). Catalysed by phospho-N-acetylmuramoyl-pentapeptide-transferase: E3D81_07760.
Undecaprenyl-diphospho-N-acetylmuramoyl-L-alanyl-D-glutamyl-meso-2,6-diaminopimeloyl-D-alanyl-D-alanine <=> Undecaprenyl-diphospho-N-acetylmuramoyl-(N-acetylglucosamine)-L-alanyl-D-glutamyl-meso-2,6-diaminopimeloyl-D-alanyl-D-alanine. Undecaprenyl-diphospho-N-acetylmuramoyl-L-alanyl-D-glutamyl-meso-2,6-diaminopimeloyl-D-alanyl-D-alanine + UDP-N-acetyl-alpha-D-glucosamine <=> Undecaprenyl-diphospho-N-acetylmuramoyl-(N-acetylglucosamine)-L-alanyl-D-glutamyl-meso-2,6-diaminopimeloyl-D-alanyl-D-alanine + UDP (R05032, EC 2.4.1.227). Catalysed by UDP-N-acetylglucosamine--N-acetylmuramyl-(pentapeptide) pyrophosphoryl-undecaprenol N-acetylglucosamine transferase: murG (E3D81_07745).
Sucrose <=> D-Glucose + D-Fructose. Sucrose + H2O <=> D-Fructose + D-Glucose (R00801, EC 3.2.1.20). Catalysed by alpha-glucosidase: E3D81_12890.
Cellobiose <=> D-Glucose. Cellobiose + H2O <=> 2 D-Glucose (R00306, EC 3.2.1.21). Catalysed by beta-glucosidase: bglX.
Cellodextrin <=> Cellobiose. Cellodextrin + (n-2) H2O <=> (n-2) D-Glucose + Cellobiose (R02887, EC 3.2.1.21). Catalysed by beta-glucosidase: bglX.
beta-D-Glucoside <=> D-Glucose. beta-D-Glucoside + H2O <=> D-Glucose + ROH (R03527, EC 3.2.1.21). Catalysed by beta-glucosidase: bglX.
D-Glucuronolactone <=> D-Glucarate. D-Glucuronolactone + NAD+ + 2 H2O <=> D-Glucarate + NADH + H+ (R02957, EC 1.2.1.3). Catalysed by aldehyde dehydrogenase (NAD+): E3D81_00835.
O-Succinyl-L-homoserine <=> L-Homocysteine. O-Succinyl-L-homoserine + Hydrogen sulfide <=> L-Homocysteine + Succinate (R01288, EC 2.5.1.-). Catalysed by O-succinylhomoserine sulfhydrylase: E3D81_02335.
(Gal)1 (GlcNAc)3 (LFuc)1 (Man)3 (Asn)1 <=> (Gal)1 (GlcNAc)2 (LFuc)1 (Man)3 (Asn)1. G13057 + H2O <=> N-Acetyl-D-glucosamine + G13058 (R09323, EC 3.2.1.52). Catalysed by hexosaminidase: E3D81_14445.
Indole-3-acetaldehyde <=> Indole-3-acetate. Indole-3-acetaldehyde + NAD+ + H2O <=> Indole-3-acetate + NADH + H+ (R02678, EC 1.2.1.3). Catalysed by aldehyde dehydrogenase (NAD+): E3D81_00835.
3-Hydroxyanthranilate <=> Cinnavalininate. 2 3-Hydroxyanthranilate + 4 Oxygen <=> Cinnavalininate + 2 Superoxide + 2 Hydrogen peroxide + 2 H+ (R02670, EC 1.11.1.21, 1.11.1.6). Catalysed by catalase: E3D81_13975; catalase-peroxidase: katG.
Nicotinate D-ribonucleotide <=> Nicotinate. Nicotinate D-ribonucleotide + Diphosphate + ADP + Orthophosphate <=> Nicotinate + 5-Phospho-alpha-D-ribose 1-diphosphate + ATP + H2O + H+ (R01724, EC 6.3.4.21). Catalysed by nicotinate phosphoribosyltransferase: pncB (E3D81_10710).
Nicotinate <=> Nicotinamide. Nicotinamide + H2O <=> Nicotinate + Ammonia (R01268, EC 3.5.1.19). Catalysed by nicotinamidase/pyrazinamidase: pncA (E3D81_01210).
Nicotinate D-ribonucleotide <=> Nicotinate D-ribonucleoside. Nicotinate D-ribonucleotide + H2O <=> Nicotinate D-ribonucleoside + Orthophosphate (R03346, EC 3.1.3.5). Catalysed by 5'-nucleotidase: E3D81_13340; 5'/3'-nucleotidase: surE.
Nicotinate D-ribonucleoside <=> Nicotinate. Nicotinate D-ribonucleoside + Orthophosphate <=> Nicotinate + alpha-D-Ribose 1-phosphate + H+ (R02295, EC 2.4.2.1). Catalysed by purine-nucleoside phosphorylase: E3D81_01360.
NAD+ <=> NADP+. ATP + NAD+ <=> ADP + NADP+ (R00104, EC 2.7.1.23). Catalysed by NAD+ kinase: E3D81_07375.
NAD+ <=> Nicotinamide. NAD+ + Histone N6-acetyl-L-lysine + H2O <=> Nicotinamide + Histone-L-lysine + O-Acetyl-ADP-ribose + H+ (R10633, EC 2.3.1.286). Catalysed by NAD-dependent protein deacetylase/lipoamidase: E3D81_03770.
NAD+ <=> Nicotinamide. NAD+ + Protein N6-acetyl-L-lysine + H2O <=> Nicotinamide + Protein lysine + O-Acetyl-ADP-ribose + H+ (R10634, EC 2.3.1.286). Catalysed by NAD-dependent protein deacetylase/lipoamidase: E3D81_03770.
dGDP <=> dGTP. dGTP + Pyruvate <=> dGDP + Phosphoenolpyruvate (R01858, EC 2.7.1.40). Catalysed by pyruvate kinase: pyk.
dGDP <=> dGMP. ATP + dGMP <=> ADP + dGDP (R02090, EC 2.7.4.8). Catalysed by guanylate kinase: E3D81_17100.
dCDP <=> dCMP. ATP + dCMP <=> ADP + dCDP (R01665, EC 2.7.4.25). Catalysed by CMP/dCMP kinase: E3D81_03555.
4-Methyl-2-oxopentanoate <=> L-Leucine. L-Leucine + H2O + NAD+ <=> 4-Methyl-2-oxopentanoate + Ammonia + NADH + H+ (R01088, EC 1.4.1.9). Catalysed by leucine dehydrogenase: E3D81_06895.
L-Alanine <=> Pyruvate. L-Alanine + NAD+ + H2O <=> Pyruvate + Ammonia + NADH + H+ (R00396, EC 1.4.1.1). Catalysed by alanine dehydrogenase: E3D81_15065.
L-Alanine <=> D-Alanine (R00401, EC 5.1.1.1). Catalysed by Alr-MurF fusion protein: E3D81_03980.
Indole <=> L-Tryptophan. L-Serine + Indole <=> L-Tryptophan + H2O (R00674, EC 4.2.1.20). Catalysed by tryptophan synthase alpha chain: E3D81_08855; tryptophan synthase beta chain: trpB.
Pyridoxal phosphate <=> Pyridoxamine phosphate. Pyridoxamine phosphate + H2O + Oxygen <=> Pyridoxal phosphate + Ammonia + Hydrogen peroxide (R00277, EC 1.4.3.5). Catalysed by pyridoxamine 5'-phosphate oxidase: pdxH.
D-Gluconic acid <=> D-Glucono-1,5-lactone. D-Glucono-1,5-lactone + H2O <=> D-Gluconic acid (R01519, EC 3.1.1.17). Catalysed by gluconolactonase: E3D81_14395.
2-Dehydro-3-deoxy-D-gluconate <=> (4S)-4,6-Dihydroxy-2,5-dioxohexanoate. 2-Dehydro-3-deoxy-D-gluconate + NAD+ <=> (4S)-4,6-Dihydroxy-2,5-dioxohexanoate + NADH + H+ (R01542, EC 1.1.1.127). Catalysed by 2-dehydro-3-deoxy-D-gluconate 5-dehydrogenase: E3D81_00625.
O-Phospho-L-serine <=> L-Cysteine. O-Phospho-L-serine + Hydrogen sulfide <=> L-Cysteine + Orthophosphate (R07274, EC 2.5.1.47). Catalysed by cysteine synthase: E3D81_11760.
Thymine <=> Thymidine. Thymidine + Orthophosphate <=> Thymine + 2-Deoxy-D-ribose 1-phosphate (R01570, EC 2.4.2.4). Catalysed by thymidine phosphorylase: E3D81_10260.
Thymidine <=> dTMP. ATP + Thymidine <=> ADP + dTMP (R01567, EC 2.7.1.21). Catalysed by thymidine kinase: E3D81_07550.
dTTP <=> dTMP. dTTP + H2O <=> dTMP + Diphosphate (R11323, EC 3.6.1.-). Catalysed by nucleoside triphosphate pyrophosphatase: maf.
Thymidine <=> dTMP. dTMP + H2O <=> Thymidine + Orthophosphate (R01569, EC 3.1.3.5). Catalysed by 5'-nucleotidase: E3D81_13340; 5'/3'-nucleotidase: surE.
7,8-Diaminononanoate <=> 8-Amino-7-(carboxyamino)nonanoate. 7,8-Diaminononanoate + CO2 <=> 8-Amino-7-(carboxyamino)nonanoate (R12933, EC 6.3.3.3). Catalysed by dethiobiotin synthetase: bioD.

Name of this pathway: Metabolic pathways - Sphingobacterium sp. CZ-2
KEGG pathway sphz01100
